output (mishakula-group/BioEMMA_article): 4-aminobutanoate degradation II
Organism: an organism or community that the file does not name
3 reactions and 10 genes.

1. beta-alanine:2-oxoglutarate aminotransferase (rxn00657_c0), EC 2.6.1.19
   2-Oxoglutarate + beta-Alanine <-> L-Glutamate + 3-Oxopropanoate  (cytosol)
   Genes: BJKHBEAE_00716 or BJKHBEAE_02898
   KEGG R00908; MetaNetX MNXR95862

2. 4-Aminobutanoate:2-oxoglutarate aminotransferase (rxn01204_c0), EC 2.6.1.19
   2-Oxoglutarate + GABA <-> L-Glutamate + 4-Oxobutanoate  (cytosol)
   Genes: BJKHBEAE_00716 or BJKHBEAE_02898
   KEGG R01648; MetaNetX MNXR95186

3. Succinate-semialdehyde:NADP+ oxidoreductase (rxn00509_c0), EC 1.2.1.79
   H2O + NADP + 4-Oxobutanoate -> 2 H+ + NADPH + Succinate  (cytosol)
   Genes: BJKHBEAE_00715 or BJKHBEAE_02900 or BJKHBEAE_02964 or BJKHBEAE_03328 or BJKHBEAE_03393 or BJKHBEAE_03969 or BJKHBEAE_04001 or BJKHBEAE_04169
   KEGG R00714; MetaNetX MNXR104541